One subsystem of . (ModelSEED/MicrobiomeNotebooks), a genome-scale metabolic model of Bifidobacterium breve DSM 20213 = JCM 1192: 12 reactions and 16 genes.
The model file names no subsystems; reactions are grouped by the subsystem or pathway that their identifiers have in BiGG, VMH, KEGG or MetaCyc, so a group may be only a fragment of its pathway.

1. N-Acetyl-D-glucosamine-6-phosphate amidohydrolase, EC 3.5.1.25
   H2O + N-Acetyl-D-glucosamine 6-phosphate <=> Acetate + D-Glucosamine phosphate  (cytosol)
   Genes: AMDJJA_00740 or AMDJJA_04115 or AMDJJA_06405

2. D-glucosamine-6-phosphate aminohydrolase (ketol isomerizing), EC 3.5.99.6
   H2O + D-Glucosamine phosphate => NH3 + D-fructose-6-phosphate  (cytosol)
   Genes: AMDJJA_00735 or AMDJJA_04120 or AMDJJA_06410

3. D-Glucosamine 1-phosphate 1,6-phosphomutase, EC 5.4.2.10
   D-Glucosamine1-phosphate <=> D-Glucosamine phosphate  (cytosol)
   Genes: AMDJJA_02235

4. N-Acetyl-D-glucosamine 6-phosphate 2-epimerase, EC 5.1.3.9
   N-Acetyl-D-glucosamine 6-phosphate <=> N-Acetylmannosamine 6-phosphate  (cytosol)
   Genes: AMDJJA_00700

5. UDP-N-acetylmuramate:NADP+ oxidoreductase, EC 1.1.1.158, 1.3.1.98
   NADP + UDP-MurNAc <=> NADPH + H+ + UDP-N-acetylglucosamine enolpyruvate  (cytosol)
   Genes: AMDJJA_08655 or AMDJJA_08655

6. chitobiose N-acetylglucosaminohydrolase, EC 3.2.1.52
   H2O + Chitobiose => 2 N-Acetyl-D-glucosamine  (cytosol)
   Genes: AMDJJA_03390

7. N-acetyl-D-glucosamine 2-epimerase, EC 2.7.1.59, 5.1.3.8
   N-Acetyl-D-glucosamine <=> N-Acetyl-D-mannosamine  (cytosol)
   Genes: AMDJJA_05595

8. ATP:N-acyl-D-mannosamine 6-phosphotransferase, EC 2.7.1.60
   ATP + N-Acetyl-D-mannosamine => ADP + H+ + N-Acetylmannosamine 6-phosphate  (cytosol)
   Genes: AMDJJA_00695 or AMDJJA_07875

9. Acetyl-CoA:D-glucosamine-1-phosphate N-acetyltransferase, EC 2.3.1.157
   Acetyl-CoA + D-Glucosamine1-phosphate => CoA + H+ + N-Acetyl-D-glucosamine1-phosphate  (cytosol)
   Genes: AMDJJA_03780 and AMDJJA_03780

10. UTP:N-acetyl-alpha-D-glucosamine-1-phosphate uridylyltransferase, EC 2.7.7.23
   UTP + N-Acetyl-D-glucosamine1-phosphate => PPi + UDP-N-acetylglucosamine  (cytosol)
   Genes: AMDJJA_03780 and AMDJJA_03780

11. Phosphoenolpyruvate:UDP-N-acetyl-D-glucosamine 1-carboxyvinyl-transferase, EC 2.5.1.7
   UDP-N-acetylglucosamine + Phosphoenolpyruvate => Phosphate + UDP-N-acetylglucosamine enolpyruvate  (cytosol)
   Genes: AMDJJA_09120

12. UDP-N-acetyl-D-glucosamine 4-epimerase, EC 5.1.3.2, 5.1.3.7
   UDP-N-acetylglucosamine => UDP-N-acetyl-D-galactosamine  (cytosol)
   Genes: AMDJJA_08185

Genes: AMDJJA_00740, AMDJJA_04115, AMDJJA_06405, AMDJJA_00695, AMDJJA_07875, AMDJJA_00735, AMDJJA_04120, AMDJJA_06410, AMDJJA_00700, AMDJJA_08655, AMDJJA_09120, AMDJJA_03390, AMDJJA_03780, AMDJJA_05595, AMDJJA_02235, AMDJJA_08185

Subsystem: Amino sugar and nucleotide sugar metabolism